One subsystem of EMBL GEMs Fenollaria timonensis GD5, a genome-scale metabolic model of Fenollaria timonensis GD5: 3 reactions and 3 genes.
The model file names no subsystems; reactions are grouped by the subsystem or pathway that their identifiers have in BiGG, VMH, KEGG or MetaCyc, so a group may be only a fragment of its pathway.

reaction | equation | compartment | EC | gene rule | PMID
DCMP deaminase | DCMP + H+ + H2O <=> DUMP + Ammonium | cytosol | 3.5.4.12 | WP_058260258.1 | -
Thymidylate synthase (FAD dependent) | DUMP + H+ + 5,10-Methylenetetrahydrofolate + NADPH => DTMP + NADP+ + 5,6,7,8-Tetrahydrofolate | cytosol | 2.1.1.148 | WP_058259421.1 | -
Pyrimidine-nucleoside phosphorylase (cytosine) | Cytosine + Alpha-D-Ribose 1-phosphate => Cytidine + Phosphate | cytosol | 2.4.2.2 | WP_058260358.1 | -

Subsystem: Pyrimidine metabolism